Automatically generated model for Zebrafish-Liver-dko - Zebrafish-Liver-dko (SimonLammmm/ad-pd-retinoid): Glycerolipid metabolism
Organism: an organism or community that the file does not name
12 reactions.
The model file names no subsystems; reactions are grouped by the subsystem or pathway that their identifiers have in BiGG, VMH, KEGG or MetaCyc, so a group may be only a fragment of its pathway.

1. sn-Glycerol-3-phosphate:(acceptor) 2-oxidoreductase [mitochondrial inner membrane] (G3PDm), EC 1.1.5.3
   FAD + Glycerol 3-phosphate → Dihydroxyacetone phosphate + FADH2  (mitochondrial matrix)
   KEGG R00848

2. acyl-CoA:sn-glycerol-3-phosphate 1-O-acyltransferase [endoplasmic reticulum membrane] (G3PATrm), EC 2.3.1.15
   Acyl-CoA + Glycerol 3-phosphate → CoA + 1-Acyl sn glycerol 3-phosphate C1920H3622O700P100  (cytoplasm)
   KEGG R00851

3. acyl-CoA:1-acyl-sn-glycerol-3-phosphate 2-O-acyltransferase [endoplasmic reticulum membrane] (R1063_c), EC 2.3.1.51
   Acyl-CoA + 1-Acyl sn glycerol 3-phosphate C1920H3622O700P100 → CoA + Phosphatidate  (cytoplasm)
   KEGG R02241

4. 1,2-Diacyl-sn-glycerol 3-phosphate phosphohydrolase [plasma membrane] (R1060_c), EC 3.1.3.4
   H2O + Phosphatidate → Phosphate + Diacylglycerol  (cytoplasm)
   KEGG R02239

5. acyl-CoA:1,2-diacyl-sn-glycerol O-acyltransferase [endoplasmic reticulum membrane] (DGAT), EC 2.3.1.20
   Acyl-CoA + Diacylglycerol → CoA + Triacylglycerol  (cytoplasm)
   KEGG R02251

6. 1,2-Diacyl-sn-glycerol 3-phosphate phosphohydrolase [plasma membrane] (PPAP), EC 3.1.3.4
   H2O + Phosphatidate → Phosphate + Diacylglycerol  (cytoplasm)
   KEGG R02239

7. acyl-CoA:sn-glycerol-3-phosphate 1-O-acyltransferase [mitochondrial outer membrane] (G3PATmom), EC 2.3.1.15
   Acyl-CoA + Glycerol 3-phosphate → CoA + 1-Acyl sn glycerol 3-phosphate C1920H3622O700P100  (cytoplasm)
   KEGG R00851

8. 1-acylglycerol acylhydrolase [plasma membrane] (LPS3), EC 3.1.1.23
   H2O + Monoacylglycerol → Glycerol + Fatty acid  (cytoplasm)
   KEGG R01351

9. Glycerol:NADP+ oxidoreductase [cytosol] (ALCD19y), EC 1.1.1.21
   NADP+ + Glycerol ⇌ NADPH + H+ + D-Glyceraldehyde  (cytoplasm)
   KEGG R01041

10. D-Glyceraldehyde:NAD+ oxidoreductase [cytosol] (GLYALDOR), EC 1.2.1.3
   H2O + NAD+ + D-Glyceraldehyde ⇌ NADH + H+ + (R)-Glycerate  (cytoplasm)
   KEGG R01752

11. Glycerol acylhydrolase [plasma membrane] (R771_e), EC 3.1.1.34
   Diacylglycerol + R total → Triacylglycerol  (extracellular space)
   KEGG R01350

12. Triacylglycerol acylhydrolase [extracellular] (LPSe), EC 3.1.1.3
   H2O + Triacylglycerol → Diacylglycerol + R total  (extracellular space)
   KEGG R02250